A KEGG organism pathway
Organism: Coregonus clupeaformis (lake whitefish) (Eukaryotes > Animals > Fishes > other Teleostei) (part 13 of 13)
Genes are placed on KEGG's reference pathway by orthology. The organism may not use every step.

## Further reactions
- 1-Phosphatidyl-1D-myo-inositol 3,5-bisphosphate <=> 1-Phosphatidyl-1D-myo-inositol 3-phosphate. ATP + 1-Phosphatidyl-1D-myo-inositol 3-phosphate <=> ADP + 1-Phosphatidyl-1D-myo-inositol 3,5-bisphosphate (R05802, EC 2.7.1.150). Catalysed by 1-phosphatidylinositol-3-phosphate 5-kinase: 121537047, 121554984.
- GT1aalpha <=> GD1a. CMP-N-acetylneuraminate + GD1a <=> CMP + GT1aalpha (R05945). Catalysed by N-acetylgalactosaminide alpha-2,6-sialyltransferase (sialyltransferase 7F): 121541438.
- GQ1balpha <=> GT1b. CMP-N-acetylneuraminate + GT1b <=> CMP + GQ1balpha (R05951). Catalysed by N-acetylgalactosaminide alpha-2,6-sialyltransferase (sialyltransferase 7F): 121541438.
- GD1a <=> GM1b. CMP-N-acetylneuraminate + GM1b <=> CMP + GD1a (R05959, EC 2.4.3.7). Catalysed by N-acetylgalactosaminide alpha-2,6-sialyltransferase (sialyltransferase 7C): st6galnac3, 121581622; N-acetylgalactosaminide alpha-2,6-sialyltransferase (sialyltransferase 7D): st6galnac4; N-acetylgalactosaminide alpha-2,6-sialyltransferase (sialyltransferase 7F): 121541438.
- Forssman antigen <=> Globoside. UDP-N-acetyl-D-galactosamine + Globoside <=> UDP + Forssman antigen (R05965, EC 2.4.1.88). Catalysed by globoside alpha-N-acetylgalactosaminyltransferase: 121541271, 121542007, 121543467, 121550650.
- Forssman antigen <=> Globoside. H2O + Forssman antigen <=> N-Acetyl-D-galactosamine + Globoside (R05966, EC 3.2.1.49). Catalysed by alpha-N-acetylgalactosaminidase: 121585419.
- Sialyl-3-paragloboside <=> IV3NeuAc,III3Fuc-nLc4Cer. GDP-L-fucose + Sialyl-3-paragloboside <=> GDP + IV3NeuAc,III3Fuc-nLc4Cer (R06075, EC 2.4.1.-). Catalysed by galactoside alpha-1,3-fucosyltransferase 4: 121555694, 121568499.
- L-Allothreonine <=> Glycine. L-Allothreonine <=> Glycine + Acetaldehyde (R06171, EC 4.1.2.48). Catalysed by threonine aldolase: tha1.
- 11H-14,15-EETA <=> 15(S)-HPETE. 15(S)-HPETE <=> 11H-14,15-EETA (R07043, EC 1.14.14.1). Catalysed by cytochrome P450 family 2 subfamily J: 121533858.
- 15(S)-HPETE <=> Arachidonate. Arachidonate + Oxygen <=> 15(S)-HPETE (R01593, EC 1.13.11.33). Catalysed by arachidonate 15-lipoxygenase (second type) / 8-lipoxygenase (S-type): 121556746.
- 15(S)-HPETE <=> (15S)-15-Hydroxy-5,8,11-cis-13-trans-eicosatetraenoate. 2 Glutathione + 15(S)-HPETE <=> Glutathione disulfide + (15S)-15-Hydroxy-5,8,11-cis-13-trans-eicosatetraenoate + H2O (R07035, EC 1.11.1.12). Catalysed by phospholipid-hydroperoxide glutathione peroxidase: 121535669, gpx4a.
- 15(S)-HPETE <=> 15H-11,12-EETA (R07042, EC 1.14.14.1). Catalysed by cytochrome P450 family 2 subfamily J: 121533858.
- 15H-11,12-EETA <=> 11,12,15-THETA. 15H-11,12-EETA + H2O <=> 11,12,15-THETA (R07044, EC 1.14.14.1). Catalysed by cytochrome P450 family 2 subfamily J: 121533858.
- 11H-14,15-EETA <=> 11,14,15-THETA. 11H-14,15-EETA + H2O <=> 11,14,15-THETA (R07045, EC 1.14.14.1). Catalysed by cytochrome P450 family 2 subfamily J: 121533858.
- 19(S)-HETE <=> Arachidonate. Arachidonate + [Reduced NADPH---hemoprotein reductase] + Oxygen <=> 19(S)-HETE + [Oxidized NADPH---hemoprotein reductase] + H2O (R07046, EC 1.14.14.1). Catalysed by cytochrome P450 family 2 subfamily J: 121533858.
- 9(10)-EpOME <=> Linoleate. Linoleate + Oxygen + NADPH + H+ <=> 9(10)-EpOME + NADP+ + H2O (R07055, EC 1.14.14.1). Catalysed by cytochrome P450 family 2 subfamily J: 121533858.
- 12(13)-EpOME <=> Linoleate. Linoleate + Oxygen + NADPH + H+ <=> 12(13)-EpOME + NADP+ + H2O (R07056, EC 1.14.14.1). Catalysed by cytochrome P450 family 2 subfamily J: 121533858.
- 1-(1-Alkenyl)-sn-glycero-3-phosphoethanolamine <=> O-1-Alk-1-enyl-2-acyl-sn-glycero-3-phosphoethanolamine. O-1-Alk-1-enyl-2-acyl-sn-glycero-3-phosphoethanolamine + H2O <=> 1-(1-Alkenyl)-sn-glycero-3-phosphoethanolamine + Carboxylate (R07379, EC 3.1.1.4). Catalysed by secretory phospholipase A2: 121533998, 121541739, 121548058, 121550671, 121550731, 121551246, 121565827, 121567947, 121574215, 121577460, 121580790, 121581204, 121584752, 121584753, 121584860, 121584869, 123483254, 123485904; phospholipase B1, membrane-associated: 121548588, si:dkey-177p2.18, 121552732; cytosolic phospholipase A2: pla2g4ab, 121540418, pla2g4f.1, pla2g4aa, 121583283; calcium-independent phospholipase A2: pla2g6; HRAS-like suppressor 3: 121533423, plaat1l, 121540146, 121542226.
- 1-(1-Alkenyl)-sn-glycero-3-phosphoethanolamine <=> 1-(1-Alkenyl)-sn-glycerol. 1-(1-Alkenyl)-sn-glycero-3-phosphoethanolamine + H2O <=> 1-(1-Alkenyl)-sn-glycerol + Ethanolamine phosphate (R07380, EC 3.1.4.-). Catalysed by ectonucleotide pyrophosphatase/phosphodiesterase family member 6: enpp6 (121536180).
- 1-(1-Alkenyl)-sn-glycero-3-phosphoethanolamine <=> 1-(1-Alkenyl)-sn-glycero-3-phosphate. 1-(1-Alkenyl)-sn-glycero-3-phosphoethanolamine + H2O <=> 1-(1-Alkenyl)-sn-glycero-3-phosphate + Ethanolamine (R07388, EC 3.1.4.39). Catalysed by lysophospholipase D: 123491224.
- 4-Fluoromuconolactone <=> 2-Maleylacetate. 4-Fluoromuconolactone + H2O <=> 2-Maleylacetate + Hydrofluoric acid (R08121, EC 3.1.1.45). Catalysed by carboxymethylenebutenolidase: cmbl.
- 9-cis-Retinol <=> 9-cis-Retinal. 9-cis-Retinol + NAD+ <=> 9-cis-Retinal + NADH + H+ (R08382, EC 1.1.1.315). Catalysed by 11-cis-retinol dehydrogenase / 3alpha-hydroxysteroid dehydrogenase: rdh5.
- 9-cis-Retinal <=> 9-cis-Retinoic acid. 9-cis-Retinal + Oxygen + H2O <=> 9-cis-Retinoic acid + Hydrogen peroxide (R08384, EC 1.2.3.1). Catalysed by aldehyde oxidase: aox5, aox6.
- 9-cis-Retinol <=> 9-cis-Retinal. 9-cis-Retinol + NADP+ <=> 9-cis-Retinal + NADPH + H+ (R08383, EC 1.1.1.-). Catalysed by retinol dehydrogenase 12: si:ch211-107o10.3, 121534632, 121539111, 121543286, rdh12, si:dkey-73n8.3, zgc:112332, 121569122, 121571791, 121585697, 123480999.
- N-Acetyl-D-galactosamine <=> N-Acetyl-alpha-D-galactosamine 1-phosphate. N-Acetyl-D-galactosamine + ATP <=> N-Acetyl-alpha-D-galactosamine 1-phosphate + ADP (R08967, EC 2.7.1.157). Catalysed by N-acetylgalactosamine kinase: galk2 (121531564).
- Links Long-chain acyl-CoA and CoA. Long-chain acyl-CoA + H2O <=> Long-chain fatty acid + CoA (R09450, EC 3.1.2.2). Catalysed by acyl-coenzyme A thioesterase 1/2/4: 121540539, 121549213, 121551061, 121552403; acyl-coenzyme A thioesterase THEM4: them4 (121542412); acyl-coenzyme A thioesterase 7: acot7; acyl-coenzyme A thioesterase MBLAC2: 121584045, 121587514.
- Prostaglandin F2alpha <=> Prostaglandin H2. Thioredoxin + Prostaglandin H2 <=> Thioredoxin disulfide + Prostaglandin F2alpha (R09506, EC 1.11.1.20). Catalysed by prostamide/prostaglandin F2alpha synthase: prxl2b (121578739).
- FADH2 <=> FAD. FAD + NADPH + H+ <=> FADH2 + NADP+ (R09520, EC 1.5.1.30). Catalysed by biliverdin reductase / flavin reductase: 121562566, 121568255.
- Phosphatidylinositol-3,4,5-trisphosphate <=> 1-Phosphatidyl-1D-myo-inositol 3,4-bisphosphate. Phosphatidylinositol-3,4,5-trisphosphate + H2O <=> 1-Phosphatidyl-1D-myo-inositol 3,4-bisphosphate + Orthophosphate (R09827, EC 3.1.3.36, 3.1.3.86). Catalysed by inositol polyphosphate 5-phosphatase INPP5B/F: ocrl, 121540443, inpp5b, 123491034; phosphatidylinositol-3,4,5-trisphosphate 5-phosphatase 1: 121534172, inpp5d (121537628); phosphatidylinositol-3,4,5-trisphosphate 5-phosphatase 2: 121532110, 121543002, inppl1a (121566800), 121567819; inositol polyphosphate 5-phosphatase INPP5E: 121551593, 121584689; synaptojanin: synj1.
- Leukotriene C4 <=> Leukotriene D4. Leukotriene C4 + H2O <=> Leukotriene D4 + L-Glutamate (R09875, EC 3.4.19.14). Catalysed by gamma-glutamyltranspeptidase / glutathione hydrolase / leukotriene-C4 hydrolase: 121550216, 121573790, 121584143, 121584762.
- 2,3-Epoxymenaquinone <=> Menaquinol. 2,3-Epoxymenaquinone + Gla protein + H2O <=> Menaquinol + Gla protein precursor + CO2 + Oxygen (R09991, EC 4.1.1.90). Catalysed by vitamin K-dependent gamma-carboxylase: ggcx.
- 2,3-Epoxymenaquinone <=> Menaquinone. 2,3-Epoxymenaquinone + Dithiothreitol <=> Menaquinone + Oxidized dithiothreitol + H2O (R09992, EC 1.17.4.4). Catalysed by vitamin-K-epoxide reductase (warfarin-sensitive): vkorc1, 121574101, vkorc1l1, 123482454.
- Linamarin <=> Acetone cyanohydrin. Linamarin + H2O <=> Acetone cyanohydrin + beta-D-Glucose (R10040, EC 3.2.1.21). Catalysed by beta-glucosidase: 121554636.
- N-Acetylaspartylglutamate <=> N-Acetyl-L-aspartate. ATP + N-Acetyl-L-aspartate + L-Glutamate <=> ADP + Orthophosphate + N-Acetylaspartylglutamate (R10678, EC 6.3.2.41). Catalysed by beta-citrylglutamate/N-acetylaspartylglutamate synthase: 121538272, 121545958.
- Very-long-chain (3R)-3-hydroxyacyl-CoA <=> Very-long-chain 3-oxoacyl-CoA. Very-long-chain (3R)-3-hydroxyacyl-CoA + NADP+ <=> Very-long-chain 3-oxoacyl-CoA + NADPH + H+ (R10826, EC 1.1.1.330). Catalysed by 17beta-estradiol 17-dehydrogenase / very-long-chain 3-oxoacyl-CoA reductase: 121532128, 121540816, hsd17b12b, hsd20b2.
- Very-long-chain (3R)-3-hydroxyacyl-CoA <=> Very-long-chain trans-2,3-dehydroacyl-CoA. Very-long-chain (3R)-3-hydroxyacyl-CoA <=> Very-long-chain trans-2,3-dehydroacyl-CoA + H2O (R10827, EC 4.2.1.134). Catalysed by very-long-chain (3R)-3-hydroxyacyl-CoA dehydratase: hacd2 (121537023), 121540859, 121546366, 121550012, hacd4 (121554564), 121569877, 123487544.
- 1-Phosphatidyl-1D-myo-inositol 3,5-bisphosphate <=> 1-Phosphatidyl-1D-myo-inositol 5-phosphate. 1-Phosphatidyl-1D-myo-inositol 3,5-bisphosphate + H2O <=> 1-Phosphatidyl-1D-myo-inositol 5-phosphate + Orthophosphate (R10928, EC 3.1.3.95). Catalysed by myotubularin: 121554723, 121571279; myotubularin-related protein 1/2: 121554719, 121571280, 121573663, 121579988; myotubularin-related protein 3/4: 121551917, 121574254, mtmr4 (121579135), 121584740; myotubularin-related protein 6/7/8: 121549754, mtmr7b (121564833), 121569328, 121574363, 121580352, mtmr7a (121587101); myotubularin-related protein 14: 121566622, 121578437.
- 1-Phosphatidyl-1D-myo-inositol 5-phosphate <=> 1-Phosphatidyl-D-myo-inositol 4,5-bisphosphate. ATP + 1-Phosphatidyl-1D-myo-inositol 5-phosphate <=> ADP + 1-Phosphatidyl-D-myo-inositol 4,5-bisphosphate (R05803, EC 2.7.1.149). Catalysed by 1-phosphatidylinositol-5-phosphate 4-kinase: 121533992, 121537932, pip4k2ca (121545817), pip4k2aa (121549782), 121569314, 121575908.
- (S)-2-Aminobutanoate <=> 2-Oxobutanoate. (S)-2-Aminobutanoate + 2-Oxoglutarate <=> 2-Oxobutanoate + L-Glutamate (R10991, EC 2.6.1.42). Catalysed by branched-chain amino acid aminotransferase: 121543633, 121551371, 121568925, 121575696.
- (S)-2-Aminobutanoate <=> 2-Oxobutanoate. L-Alanine + 2-Oxobutanoate <=> Pyruvate + (S)-2-Aminobutanoate (R10992, EC 2.6.1.44). Catalysed by alanine-glyoxylate transaminase / (R)-3-amino-2-methylpropionate-pyruvate transaminase: agxt2.
- (S)-2-Aminobutanoate <=> gamma-L-Glutamyl-L-2-aminobutyrate. ATP + L-Glutamate + (S)-2-Aminobutanoate <=> ADP + Orthophosphate + gamma-L-Glutamyl-L-2-aminobutyrate (R10993, EC 6.3.2.2). Catalysed by glutamate---cysteine ligase catalytic subunit: gclc, 121575122; glutamate---cysteine ligase regulatory subunit: gclm, 121540254.
- gamma-L-Glutamyl-L-2-aminobutyrate <=> Ophthalmate. ATP + gamma-L-Glutamyl-L-2-aminobutyrate + Glycine <=> ADP + Orthophosphate + Ophthalmate (R10994, EC 6.3.2.3). Catalysed by glutathione synthase: 121538358.
- 1-Phosphatidyl-1D-myo-inositol 3,5-bisphosphate <=> 1-Phosphatidyl-1D-myo-inositol 3-phosphate. 1-Phosphatidyl-1D-myo-inositol 3,5-bisphosphate + H2O <=> 1-Phosphatidyl-1D-myo-inositol 3-phosphate + Orthophosphate (R12124, EC 3.1.3.-). Catalysed by phosphatidylinositol 3,5-bisphosphate 5-phosphatase: fig4a (121548765).
- Polyprenol <=> Dolichol. Dolichol + NADP+ <=> Polyprenol + NADPH + H+ (R12299, EC 1.3.1.94). Catalysed by 3-oxo-5-alpha-steroid 4-dehydrogenase 3 / polyprenol reductase: srd5a3.
- Dolichol <=> Dolichyl phosphate. CTP + Dolichol <=> CDP + Dolichyl phosphate (R01018, EC 2.7.1.108). Catalysed by dolichol kinase: dolk (121583202).
- Dolichol <=> Dolichal. Dolichol + NADP+ <=> Dolichal + NADPH + H+ (R13403, EC 1.1.1.441). Catalysed by polyprenol dehydrogenase [NAD(P)H]: 121536940, dhrsx (121568081), 121572841.
- Dolichal <=> ditrans,polycis-Polyprenal. Dolichal + NADP+ <=> ditrans,polycis-Polyprenal + NADPH + H+ (R13444, EC 1.3.1.94). Catalysed by 3-oxo-5-alpha-steroid 4-dehydrogenase 3 / polyprenol reductase: srd5a3.
- C22972 <=> C22966 + Hexadecanoic acid. C22972 + H2O <=> C22966 + Hexadecanoic acid (R12687, EC 3.-.-.-). Catalysed by GPI inositol-deacylase: 121536630, 121550615.
- C22966 <=> C22967. C22966 + H2O <=> C22967 + Unsaturated fatty acid (R13395, EC 3.1.1.-). Catalysed by post-GPI attachment to proteins factor 3: pgap3.
- Daidzin <=> Daidzein. Daidzin + H2O <=> Daidzein + beta-D-Glucose (R13051, EC 3.2.1.21). Catalysed by beta-glucosidase: 121554636.
- (GlcN)1 (Man)3 (EtN)2 (P)2 (protein)1 (Ino-P)1 <=> (GalNAc)1 (GlcN)1 (Man)3 (EtN)2 (P)2 (protein)1 (Ino-P)1. UDP-N-acetyl-D-galactosamine + G13046 <=> UDP + G13350 (R13390). Catalysed by post-GPI attachment to proteins factor 4: pgap4 (121573050).
- (GalNAc)1 (GlcN)1 (Man)3 (EtN)2 (P)2 (protein)1 (Ino-P)1 <=> (Gal)1 (GalNAc)1 (GlcN)1 (Man)3 (EtN)2 (P)2 (protein)1 (Ino-P)1. UDP-D-galactose + G13350 <=> UDP + G13351 (R13391, EC 2.4.1.62). Catalysed by ganglioside galactosyltransferase: 121537296, b3galt4.
- Polyprenol <=> ditrans,polycis-Polyprenal. Polyprenol + NAD+ <=> ditrans,polycis-Polyprenal + NADH + H+ (R13402, EC 1.1.1.441). Catalysed by polyprenol dehydrogenase [NAD(P)H]: 121536940, dhrsx, 121572841.
- Acyl-[acyl-carrier protein] + Malonyl-[acyl-carrier protein] <=> 3-Oxoacyl-[acyl-carrier protein] + CO2 + Acyl-carrier protein (R02768, EC 2.3.1.179). Catalysed by 3-oxoacyl-[acyl-carrier-protein] synthase II: 121572898, 121585615.

## Other genes on the map
- 121532277: ubiquinol-cytochrome c reductase iron-sulfur subunit [K00411; EC 7.1.1.8]
- 121548316: ubiquinol-cytochrome c reductase iron-sulfur subunit [K00411; EC 7.1.1.8]
- 121583278: ubiquinol-cytochrome c reductase iron-sulfur subunit [K00411; EC 7.1.1.8]
- CYTB (14842643): ubiquinol-cytochrome c reductase cytochrome b subunit [K00412]
- 121578300: cytochrome c1, heme protein, mitochondrial [K00413]
- 121578224: cytochrome b-c1 complex subunit 1, mitochondrial-like [K00414]
- 121557111: cytochrome b-c1 complex subunit 2, mitochondrial [K00415]
- 121577491: cytochrome b-c1 complex subunit 2, mitochondrial isoform X1 [K00415]
- 121576434: cytochrome b-c1 complex subunit 6, mitochondrial-like [K00416]
- 123492590: cytochrome b-c1 complex subunit 9-like [K00419]
- uqcr11 (121535516): ubiquinol-cytochrome c reductase subunit 10 [K00420]
- 121558353: galactosylgalactosylxylosylprotein 3-beta-glucuronosyltransferase 1 [K00735; EC 2.4.1.135]
- 121567764: galactosylgalactosylxylosylprotein 3-beta-glucuronosyltransferase 1 [K00735; EC 2.4.1.135]
- 121573967: galactosylgalactosylxylosylprotein 3-beta-glucuronosyltransferase 1 [K00735; EC 2.4.1.135]
- 121579293: galactosylgalactosylxylosylprotein 3-beta-glucuronosyltransferase 1 [K00735; EC 2.4.1.135]
- 121536555: beta-galactoside alpha-2,6-sialyltransferase (sialyltransferase 2) [K00779; EC 2.4.3.1]
- 121537658: beta-galactoside alpha-2,6-sialyltransferase (sialyltransferase 2) [K00779; EC 2.4.3.1]
- 121554222: beta-galactoside alpha-2,6-sialyltransferase (sialyltransferase 2) [K00779; EC 2.4.3.1]
- glceb (121548171): heparosan-N-sulfate-glucuronate 5-epimerase [K01793; EC 5.1.3.17]
- ATP8 (14842635): F-type H+-transporting ATPase subunit 8 [K02125]
- ATP6 (14842636): F-type H+-transporting ATPase subunit a [K02126]
- 121554997: ATP synthase F(0) complex subunit C2, mitochondrial [K02128]
- 121555897: ATP synthase F(0) complex subunit C3, mitochondrial isoform X1 [K02128]
- 121569461: ATP synthase F(0) complex subunit C3, mitochondrial [K02128]
- 121569664: ATP synthase F(0) complex subunit C3, mitochondrial [K02128]
- 121555972: ATP synthase subunit f, mitochondrial [K02130]
- atp5pf (121553665): F-type H+-transporting ATPase subunit 6 [K02131]
- atp5f1b (121558134): F-type H+-transporting ATPase subunit beta [K02133; EC 7.1.2.2]
- atp5f1d (121533559): F-type H+-transporting ATPase subunit delta [K02134]
- 121576762: F-type H+-transporting ATPase subunit delta [K02134]
- atp5f1e (121545465): F-type H+-transporting ATPase subunit epsilon [K02135]
- 123485348: ATP synthase subunit d, mitochondrial-like [K02138]
- 123491685: ATP synthase subunit d, mitochondrial-like [K02138]
- 121574126: F-type H+-transporting ATPase subunit g [K02140]
- atp5mg (121579717): F-type H+-transporting ATPase subunit g [K02140]
- atp6v1h (121580515): V-type proton ATPase subunit H isoform X1 [K02144]
- 121541934: V-type proton ATPase catalytic subunit A-like [K02145; EC 7.1.2.2]
- 121549827: V-type proton ATPase catalytic subunit A [K02145; EC 7.1.2.2]
- 121569267: V-type proton ATPase catalytic subunit A [K02145; EC 7.1.2.2]
- 121579570: V-type proton ATPase catalytic subunit A-like [K02145; EC 7.1.2.2]
- 121534986: V-type H+-transporting ATPase subunit d [K02146]
- atp6v0d1 (121556904): V-type H+-transporting ATPase subunit d [K02146]
- atp6v1b2b (121541549): V-type proton ATPase subunit B, brain isoform [K02147]
- 121553239: V-type proton ATPase subunit B, brain isoform-like [K02147]
- 121570116: V-type proton ATPase subunit B, brain isoform [K02147]
- 121586225: V-type proton ATPase subunit C 1-A [K02148]
- 121548497: V-type proton ATPase subunit D [K02149]
- 121552901: V-type proton ATPase subunit D [K02149]
- 121532303: V-type proton ATPase subunit E 1 [K02150]
- 121543527: V-type proton ATPase subunit E 1 [K02150]
- 121555284: V-type proton ATPase subunit E 1-like [K02150]
- 121543710: V-type proton ATPase subunit F [K02151]
- 121546284: V-type proton ATPase subunit F [K02151]
- atp6v1g1 (121541569): V-type proton ATPase subunit G 1 [K02152]
- 121583346: V-type proton ATPase subunit G 1 [K02152]
- atp6v0e2 (121533216): V-type H+-transporting ATPase subunit e [K02153]
- 121536717: V-type H+-transporting ATPase subunit e [K02153]
- 121539463: V-type H+-transporting ATPase subunit e [K02153]
- tcirg1a (121535773): V-type proton ATPase 116 kDa subunit a3 [K02154]
- 121559950: V-type proton ATPase 116 kDa subunit a1 isoform X1 [K02154]
- 121584900: V-type proton ATPase 116 kDa subunit a2 [K02154]
- 121550275: V-type proton ATPase 16 kDa proteolipid subunit [K02155]
- atp6v0cb (121567254): ATPase H+ transporting V0 subunit cb [K02155]
- 121569795: V-type proton ATPase 16 kDa proteolipid subunit [K02155]
- COX1 (14842633): cytochrome c oxidase subunit 1 [K02256; EC 7.1.1.9]
- cox11 (121584260): cytochrome c oxidase assembly protein subunit 11 [K02258]
- 121536887: cytochrome c oxidase copper chaperone isoform X1 [K02260]
- COX2 (14842634): cytochrome c oxidase subunit 2 [K02261]
- COX3 (14842637): cytochrome c oxidase subunit 3 [K02262]
- 121540790: cytochrome c oxidase subunit 5A, mitochondrial [K02264]
- 121541128: cytochrome c oxidase subunit 5B, mitochondrial [K02265]
- 121570528: cytochrome c oxidase subunit 6A, mitochondrial [K02266]
- 121543003: cytochrome c oxidase subunit 6B1 [K02267]
- 121571540: cytochrome c oxidase subunit 6B1 [K02267]
- 121580206: cytochrome c oxidase subunit 7B, mitochondrial [K02271]
- 121585230: cytochrome c oxidase subunit 7C, mitochondrial [K02272]
- 121531283: cytochrome c oxidase subunit 8 [K02273]
- 121542088: cytochrome c oxidase subunit 8 [K02273]
- si:dkey-85n7.8 (121552701): cytochrome c oxidase subunit 8 [K02273]
- 121580251: cytochrome c oxidase subunit 8 [K02273]
- fuom (121553570): L-fucose mutarotase [K02431; EC 5.1.3.29]
- 121536427: glucosamine-6-phosphate deaminase [K02564; EC 3.5.99.6]
- 121539053: glucosamine-6-phosphate deaminase [K02564; EC 3.5.99.6]
- 121539427: glucosamine-6-phosphate deaminase [K02564; EC 3.5.99.6]
- 121544801: glucosamine-6-phosphate deaminase [K02564; EC 3.5.99.6]
- 121563224: heparan sulfate N-deacetylase/N-sulfotransferase NDST4 [K02579; EC 3.5.1.-, 2.8.2.8]
- ndufs4 (121556595): NADH dehydrogenase (ubiquinone) Fe-S protein 4 [K03937]
- 121537243: NADH dehydrogenase (ubiquinone) 1 alpha subcomplex subunit 1 [K03945]
- ndufa1 (121540348): NADH dehydrogenase (ubiquinone) 1 alpha subcomplex subunit 1 [K03945]
- ndufa6 (121550952): NADH dehydrogenase (ubiquinone) 1 alpha subcomplex subunit 6 [K03950]
- 121569004: NADH dehydrogenase (ubiquinone) 1 alpha subcomplex subunit 6 [K03950]
- 121533642: NADH dehydrogenase [ubiquinone] 1 alpha subcomplex subunit 7 [K03951]
- 121573464: NADH dehydrogenase (ubiquinone) 1 alpha subcomplex subunit 8 [K03952]
- ndufa8 (121582854): NADH dehydrogenase (ubiquinone) 1 alpha subcomplex subunit 8 [K03952]
- ndufab1b (121540881): NADH dehydrogenase (ubiquinone) 1 alpha/beta subcomplex 1, acyl-carrier protein [K03955]
- 121577304: NADH dehydrogenase [ubiquinone] 1 alpha subcomplex subunit 11 [K03956]
- 121552395: NADH dehydrogenase (ubiquinone) 1 beta subcomplex subunit 1 [K03957]
- ndufb2 (121579209): NADH dehydrogenase (ubiquinone) 1 beta subcomplex subunit 2 [K03958]
- ndufb3 (121534696): NADH dehydrogenase (ubiquinone) 1 beta subcomplex subunit 3 [K03959]
- ndufb5 (121577247): NADH dehydrogenase (ubiquinone) 1 beta subcomplex subunit 5 [K03961]
- ndufb6 (121556737): NADH dehydrogenase (ubiquinone) 1 beta subcomplex subunit 6 [K03962]
- ndufb7 (121553977): NADH dehydrogenase (ubiquinone) 1 beta subcomplex subunit 7 [K03963]
- ndufb8 (121530802): NADH dehydrogenase (ubiquinone) 1 beta subcomplex subunit 8 [K03964]
- ndufc1 (121531756): NADH dehydrogenase (ubiquinone) 1 subunit C1 [K03967]
- ndufc2 (121566873): NADH dehydrogenase (ubiquinone) 1 subunit C2 [K03968]
- gpaa1 (121535327): glycosylphosphatidylinositol anchor attachment 1 protein [K05289]
- pigk (121535687): GPI-anchor transamidase isoform X1 [K05290]
- pigs (121542076): GPI transamidase component PIG-S [K05291]
- pigt (121545952): GPI transamidase component PIG-T [K05292]
- pigu (121575612): phosphatidylinositol glycan anchor biosynthesis class U protein [K05293]
- 121578299: GPI-anchor transamidase subunit U [K05293]
- 121536759: cytochrome c [K08738]
- 121555055: cytochrome c [K08738]
- 121555893: cytochrome c [K08738]
- 121555915: cytochrome c [K08738]
- 121585650: cytochrome c iso-1/iso-2-like [K08738]
- b4galnt3b (121531965): beta-1,4-N-acetylgalactosaminyltransferase 3 [K09656; EC 2.4.1.244]
- b4galnt4a (121531187): N-acetyl-beta-glucosaminyl-glycoprotein 4-beta-N-acetylgalactosaminyltransferase 1 [K09657; EC 2.4.1.244]
- 121534526: carbohydrate 4-sulfotransferase 8 [K09672; EC 2.8.2.-]
- 121559016: carbohydrate 4-sulfotransferase 8 [K09672; EC 2.8.2.-]
- 121576883: carbohydrate 4-sulfotransferase 8 [K09672; EC 2.8.2.-]
- chst10 (121586514): carbohydrate sulfotransferase 10 [K09674; EC 2.8.2.-]
- 121553174: galactosylgalactosylxylosylprotein 3-beta-glucuronosyltransferase 2 [K10157; EC 2.4.1.135]
- 121570751: galactosylgalactosylxylosylprotein 3-beta-glucuronosyltransferase 2 [K10157; EC 2.4.1.135]
- 121538397: NADH dehydrogenase [ubiquinone] 1 beta subcomplex subunit 11, mitochondrial-like [K11351]
- 121545540: NADH dehydrogenase [ubiquinone] 1 beta subcomplex subunit 11, mitochondrial [K11351]
- 121579015: NADH dehydrogenase [ubiquinone] 1 alpha subcomplex subunit 12 [K11352]
- 123481392: NADH dehydrogenase [ubiquinone] 1 alpha subcomplex subunit 12-like [K11352]
- pdhx (121576402): dihydrolipoamide dehydrogenase-binding protein of pyruvate dehydrogenase complex [K13997]
- 121537955: 6-phosphofructo-2-kinase / fructose-2,6-biphosphatase 1 [K19028; EC 2.7.1.105, 3.1.3.46]
- 121545789: 6-phosphofructo-2-kinase / fructose-2,6-biphosphatase 1 [K19028; EC 2.7.1.105, 3.1.3.46]
- 121571230: 6-phosphofructo-2-kinase / fructose-2,6-biphosphatase 1 [K19028; EC 2.7.1.105, 3.1.3.46]
- 121538466: 6-phosphofructo-2-kinase / fructose-2,6-biphosphatase 2 [K19029; EC 2.7.1.105, 3.1.3.46]
- 121545606: 6-phosphofructo-2-kinase / fructose-2,6-biphosphatase 2 [K19029; EC 2.7.1.105, 3.1.3.46]
- 121575970: 6-phosphofructo-2-kinase / fructose-2,6-biphosphatase 2 [K19029; EC 2.7.1.105, 3.1.3.46]
- 121574974: 6-phosphofructo-2-kinase / fructose-2,6-biphosphatase 4 [K19030; EC 2.7.1.105, 3.1.3.46]
- 121575232: 6-phosphofructo-2-kinase / fructose-2,6-biphosphatase 4 [K19030; EC 2.7.1.105, 3.1.3.46]
- pfkfb4b (121577593): 6-phosphofructo-2-kinase/fructose-2, 6-bisphosphatase 4b isoform X1 [K19030; EC 2.7.1.105, 3.1.3.46]
- 121578214: 6-phosphofructo-2-kinase / fructose-2,6-biphosphatase 4 [K19030; EC 2.7.1.105, 3.1.3.46]

The pathway described above: Metabolic pathways - Coregonus clupeaformis (lake whitefish)
KEGG pathway cclu01100

## Modules complete in this genome
- Steroid hormone biosynthesis, cholesterol => pregnenolone => progesterone (M00107)
- C21-Steroid hormone biosynthesis, progesterone => cortisol/cortisone (M00109)
- Serine biosynthesis, glycerate-3P => serine (M00020)
- GABA (gamma-Aminobutyrate) shunt (M00027)
- Thyroid hormone biosynthesis, tyrosine => triiodothyronine/thyroxine (M00043)
- C10-C20 isoprenoid biosynthesis, non-plant eukaryotes (M00367)
- Urea cycle (M00029)
- Methionine degradation (M00035)
- Ubiquinone biosynthesis, eukaryotes, 4-hydroxybenzoate + polyprenyl-PP => ubiquinone (M00128)
- Pyrimidine degradation, uracil => beta-alanine, thymine => 3-aminoisobutanoate (M00046)
- De novo purine biosynthesis, PRPP + glutamine => IMP (M00048)
- Adenine ribonucleotide biosynthesis, IMP => ADP,ATP (M00049)
- Guanine ribonucleotide biosynthesis, IMP => GDP,GTP (M00050)
- Inositol phosphate metabolism, PI=> PIP2 => Ins(1,4,5)P3 => Ins(1,3,4,5)P4 (M00130)
- Inositol phosphate metabolism, Ins(1,3,4,5)P4 => Ins(1,3,4)P3 => myo-inositol (M00131)
- Inositol phosphate metabolism, Ins(1,3,4)P3 => phytate (M00132)
- Polyamine biosynthesis, arginine => ornithine => putrescine (M00134)
- Lysine degradation, lysine => saccharopine => acetoacetyl-CoA (M00032)
- Deoxyribonucleotide biosynthesis, ADP/GDP/CDP/UDP => dATP/dGTP/dCTP/dUTP (M00053)
- Methionine salvage pathway (M00034)
- Leucine degradation, leucine => acetoacetate + acetyl-CoA (M00036)
- beta-Oxidation, acyl-CoA synthesis (M00086)
- GPI-anchor biosynthesis, core oligosaccharide (M00065)
- Lactosylceramide biosynthesis (M00066)
- C1-unit interconversion, eukaryotes (M00141)
- NADH:ubiquinone oxidoreductase, mitochondria (M00142)
- N-glycan precursor biosynthesis (M00055)
- Glycosaminoglycan biosynthesis, linkage tetrasaccharide (M00057)
- Glycosaminoglycan biosynthesis, chondroitin sulfate backbone (M00058)
- Glycosaminoglycan biosynthesis, heparan sulfate backbone (M00059)
- Cysteine biosynthesis, homocysteine + serine => cysteine (M00338)
- Melatonin biosynthesis, animals, tryptophan => serotonin => melatonin (M00037)
- Tryptophan metabolism, tryptophan => kynurenine => 2-aminomuconate (M00038)
- Catecholamine biosynthesis, tyrosine => dopamine => noradrenaline => adrenaline (M00042)
- Histidine degradation, histidine => N-formiminoglutamate => glutamate (M00045)
- Creatine pathway (M00047)
- NADH dehydrogenase (ubiquinone) Fe-S protein/flavoprotein complex, mitochondria (M00143)
- Succinate dehydrogenase (ubiquinone) (M00148)
- Citrate cycle, first carbon oxidation, oxaloacetate => 2-oxoglutarate (M00010)
- Citrate cycle, second carbon oxidation, 2-oxoglutarate => oxaloacetate (M00011)
- Glycolysis, core module involving three-carbon compounds (M00002)
- Gluconeogenesis, oxaloacetate => fructose-6P (M00003)
- Pentose phosphate pathway (Pentose phosphate cycle) (M00004)
- PRPP biosynthesis, ribose-5P => PRPP (M00005)
- Pentose phosphate pathway, oxidative phase, glucose-6P => ribulose-5P (M00006)
- Glycolysis (Embden-Meyerhof pathway), glucose => pyruvate (M00001)
- Glutathione biosynthesis, glutamate => glutathione (M00118)
- Fatty acid elongation in endoplasmic reticulum (M00415)
- Pentose phosphate pathway, non-oxidative phase, fructose-6P => ribose-5P (M00007)
- Citrate cycle (TCA cycle, Krebs cycle) (M00009)
- Glucuronate pathway (uronate pathway) (M00014)
- Coenzyme A biosynthesis, pantothenate => CoA (M00120)
- C5 isoprenoid biosynthesis, mevalonate pathway (M00095)
- Acylglycerol degradation (M00098)
- Sphingosine biosynthesis (M00099)
- Sphingosine degradation (M00100)
- Propanoyl-CoA metabolism, propanoyl-CoA => succinyl-CoA (M00741)
- Purine degradation, xanthine => urea (M00546)
- Cytochrome bc1 complex respiratory unit (M00151)
- UDP-Glc biosynthesis, Glc => UDP-Glc (M00549)
- Betaine biosynthesis, choline => betaine (M00555)
- Glycine cleavage system (M00621)
- Galactose degradation, Leloir pathway, galactose => alpha-D-glucose-1P (M00632)
- UDP-Gal biosynthesis, Gal => UDP-Gal (M00554)
- Sulfoglycolipids biosynthesis, ceramide/1-alkyl-2-acylglycerol => sulfatide/seminolipid (M00067)
- Glycosphingolipid biosynthesis, ganglio series, LacCer => GT3 (M00069)
- Glycosphingolipid biosynthesis, lacto-series, LacCer => Lc4Cer (M00070)
- Glycosphingolipid biosynthesis, neolacto-series, LacCer => nLc4Cer (M00071)
- N-glycosylation by oligosaccharyltransferase (M00072)
- N-glycan precursor trimming (M00073)
- N-glycan biosynthesis, complex type (M00075)
- Dermatan sulfate degradation (M00076)
- Chondroitin sulfate degradation (M00077)
- V-type ATPase, eukaryotes (M00160)
- Heparan sulfate degradation (M00078)
- Keratan sulfate degradation (M00079)
- Fatty acid biosynthesis, initiation (M00082)
- Fatty acid biosynthesis, elongation (M00083)
- Pyruvate oxidation, pyruvate => acetyl-CoA (M00307)
- Fatty acid elongation in mitochondria (M00085)
- beta-Oxidation (M00087)
- Triacylglycerol biosynthesis (M00089)
- Phosphatidylcholine (PC) biosynthesis, choline => PC (M00090)
- Phosphatidylcholine (PC) biosynthesis, PE => PC (M00091)
- Phosphatidylethanolamine (PE) biosynthesis, ethanolamine => PE (M00092)
- Ceramide biosynthesis (M00094)
- beta-Oxidation, peroxisome, VLCFA (M00861)
- Fatty acid biosynthesis in mitochondria, animals (M00873)
- Heme biosynthesis, animals and fungi, glycine => heme (M00868)
- Tetrahydrobiopterin biosynthesis, GTP => BH4 (M00842)
- Arginine biosynthesis, ornithine => arginine (M00844)
- Glycogen degradation, glycogen => glucose-6P (M00855)
- Glycogen biosynthesis, glucose-1P => glycogen/starch (M00854)
- Lipoic acid biosynthesis, eukaryotes, octanoyl-ACP => dihydrolipoyl-H (M00882)
- Lipoic acid biosynthesis, animals and bacteria, octanoyl-ACP => dihydrolipoyl-H => dihydrolipoyl-E2 (M00883)
- Molybdenum cofactor biosynthesis, GTP => molybdenum cofactor (M00880)
- UDP-GlcNAc biosynthesis, eukaryotes, Fru-6P => UDP-GlcNAc (M00892)
- O-glycan biosynthesis, mannose type (core M3) (M00872)
- Pyrimidine deoxyribonucleotide biosynthesis, UDP => dTTP (M00938)
- Proline metabolism (M00972)
- Guanine ribonucleotide degradation, GMP => Urate (M00959)
- CMP-Neu5Ac/Neu5Gc biosynthesis, animals, UDP-GlcNAc => CMP-Neu5Ac => CMP-Neu5Gc (M00955)
- Betaine metabolism, animals, betaine => glycine (M00974)
- Adenine ribonucleotide degradation, AMP => Urate (M00958)
- NAD biosynthesis, tryptophan => quinolinate => NAD (M00912)
- GDP-L-Fuc biosynthesis, GDP-Man => GDP-L-Fuc (M01016)
- GPI-anchor remodeling (M00983)
- UDP-GlcNAc biosynthesis, GlcNAc => UDP-GlcNAc (M01003)
- GDP-Man biosynthesis, Man => GDP-Man (M01015)
- GDP-L-Fuc biosynthesis, L-Fuc => GDP-L-Fuc (M01001)
- GDP-Man biosynthesis, Fru-6P => GDP-Man (M01000)
- C19-Steroid hormone biosynthesis, pregnenolone => testosterone => dihydrotestosterone (M00976)

## Related pathways
- Glycolysis / Gluconeogenesis; Citrate cycle (TCA cycle); Pentose phosphate pathway; Pentose and glucuronate interconversions; Fructose and mannose metabolism; Galactose metabolism; Ascorbate and aldarate metabolism; Fatty acid biosynthesis; Fatty acid elongation; Fatty acid degradation; Steroid biosynthesis; Primary bile acid biosynthesis; Ubiquinone and other terpenoid-quinone biosynthesis; Steroid hormone biosynthesis; Oxidative phosphorylation; Arginine biosynthesis; Purine metabolism; Caffeine metabolism; Pyrimidine metabolism; Alanine, aspartate and glutamate metabolism; Glycine, serine and threonine metabolism; Cysteine and methionine metabolism; Valine, leucine and isoleucine degradation; Valine, leucine and isoleucine biosynthesis; Lysine degradation; Arginine and proline metabolism; Histidine metabolism; Tyrosine metabolism; Phenylalanine metabolism; Tryptophan metabolism; Phenylalanine, tyrosine and tryptophan biosynthesis; beta-Alanine metabolism; Taurine and hypotaurine metabolism; Phosphonate and phosphinate metabolism; Selenocompound metabolism; D-Amino acid metabolism; Glutathione metabolism; Starch and sucrose metabolism; N-Glycan biosynthesis; Other glycan degradation; Mucin type O-glycan biosynthesis; Various types of N-glycan biosynthesis; Other types of O-glycan biosynthesis; Mannose type O-glycan biosynthesis; Amino sugar and nucleotide sugar metabolism; Neomycin, kanamycin and gentamicin biosynthesis; Glycosaminoglycan degradation; Glycosaminoglycan biosynthesis - chondroitin sulfate / dermatan sulfate; Glycosaminoglycan biosynthesis - keratan sulfate; Glycosaminoglycan biosynthesis - heparan sulfate / heparin; Glycerolipid metabolism; Inositol phosphate metabolism; Glycosylphosphatidylinositol (GPI)-anchor biosynthesis; Glycerophospholipid metabolism; Ether lipid metabolism; Arachidonic acid metabolism; Linoleic acid metabolism; alpha-Linolenic acid metabolism; Sphingolipid metabolism; Glycosphingolipid biosynthesis - lacto and neolacto series; Glycosphingolipid biosynthesis - globo and isoglobo series; Glycosphingolipid biosynthesis - ganglio series; Pyruvate metabolism; Glyoxylate and dicarboxylate metabolism; Propanoate metabolism; Butanoate metabolism; One carbon pool by folate; Thiamine metabolism; Riboflavin metabolism; Vitamin B6 metabolism; Nicotinate and nicotinamide metabolism; Pantothenate and CoA biosynthesis; Biotin metabolism; Lipoic acid metabolism; Folate biosynthesis; Retinol metabolism; Porphyrin metabolism; Terpenoid backbone biosynthesis; Nitrogen metabolism; Sulfur metabolism; Metabolism of xenobiotics by cytochrome P450; Drug metabolism - cytochrome P450; Drug metabolism - other enzymes; Biosynthesis of unsaturated fatty acids
